One subsystem of agita_genomic (mishakula-group/Dechloromonas_agitata_GSM), a genome-scale metabolic model of an organism or community that the file does not name: 3 reactions and 1 gene.

1. ATP:pantothenate 4'-phosphotransferase, EC 2.7.1.33
   ATP-c0 + Pantetheine-c0 → H+-c0 + ADP-c0 + Phosphopantetheine-c0  (cytosol)
   Genes: NZ_KI912532_1_1325754_1326461
   KEGG R02971; MetaNetX MNXR95885

2. ATP:pantothenate 4'-phosphotransferase, EC 2.7.1.33
   ATP-c0 + N-Pantothenoylcysteine-c0 → H+-c0 + ADP-c0 + (R)-4'-Phosphopantothenoyl-L-cysteine-c0  (cytosol)
   Genes: NZ_KI912532_1_1325754_1326461
   KEGG R04391; MetaNetX MNXR95866

3. ATP:pantothenate 4'-phosphotransferase, EC 2.7.1.33
   ATP-c0 + PAN-c0 → H+-c0 + ADP-c0 + 4-phosphopantothenate-c0  (cytosol)
   Genes: NZ_KI912532_1_1325754_1326461
   KEGG R03018; MetaNetX MNXR103050

Subsystem: phosphopantothenate biosynthesis II